Starch and sucrose metabolism in an organism or community that the file does not name
Subsystem of SRR9206195.asm1 (Gibbons-Lab/2021_microbiome_course_data), a genome-scale metabolic model of an organism or community that the file does not name. It holds 10 reactions and 11 genes.
The model file names no subsystems; reactions are grouped by the subsystem or pathway that their identifiers have in BiGG, VMH, KEGG or MetaCyc, so a group may be only a fragment of its pathway.

1. Beta-glucosidase, EC 3.2.1.21, 3.2.1.74
   Cellobiose + H2O <=> 2 D-Glucose  (cytosol)
   Genes: k141_31_9 or k141_66_255
   KEGG R00306, R06104; MetaNetX MNXR96241

2. Maltose 6  phosphate glucosidase, EC 3.2.1.122
   H2O + Maltose 6'-phosphate <=> D-Glucose 6-phosphate + D-Glucose  (cytosol)
   Rhea 20421, 20422; KEGG R00838, R06115; MetaNetX MNXR101336

3. Beta-glucoside kinase
   ATP + Cellobiose + H2O => ADP + D-Glucose 6-phosphate + D-Glucose + H+  (cytosol)
   Genes: k141_66_118
   MetaNetX MNXR96243

4. RXN-12960
   ATP + Maltose <=> ADP + H+ + Alpha-maltose 1-phosphate  (cytosol)
   Genes: k141_25_12

5. Maltosyltransferase  4 units specific
   2 Alpha-maltose 1-phosphate => Glycogen 4 units linear glucan + 2 Phosphate  (cytosol)

6. 1 4 alpha glucan branching enzyme  glyg4n   bglyg4n
   Glycogen 4 units linear glucan => Branching glycogen 4 units  (cytosol)

7. Glycogen debranching enzyme  bglyg4n   glyg4n
   Branching glycogen 4 units => Glycogen 4 units linear glucan  (cytosol)
   Genes: k141_50_43

8. Isoamylase
   Branching glycogen 4 units + H2O => Maltotetraose  (cytosol)
   Genes: k141_50_43

9. Alpha glucosidase, EC 3.2.1.20
   H2O + Maltose => 2 D-Glucose  (cytosol)
   Genes: k141_25_10 or k141_25_11 or k141_25_12 or k141_25_20 or k141_44_184 or k141_50_339
   KEGG R00028; MetaNetX MNXR101350

10. MNXR86162
   Maltose + Phosphate => H2O + Maltose 6'-phosphate  (cytosol)
   Genes: k141_5_121

Genes: k141_31_9, k141_66_255, k141_66_118, k141_50_43, k141_25_12, k141_25_10, k141_25_11, k141_25_20, k141_44_184, k141_50_339, k141_5_121